Reactions with no subsystem in Acinetobacter pittii ANC 4052
Subsystem of AGORA 1.03 Acinetobacter pittii ANC 4052, a genome-scale metabolic model of Acinetobacter pittii ANC 4052. It holds 18 reactions and 35 genes.

reaction | equation | compartment | EC | gene rule | PMID
ATP synthase (four protons for one ATP) | ADP [cytosol] + 4 H+ [extracellular space] + phosphate [cytosol] => ATP [cytosol] + H2O [cytosol] + 3 H+ [cytosol] | several | - | 1217689.3.peg.1048 and 1217689.3.peg.1049 and 1217689.3.peg.1050 and 1217689.3.peg.1051 and 1217689.3.peg.1052 and 1217689.3.peg.1053 and 1217689.3.peg.1054 and 1217689.3.peg.1055 | -
cytochrome oxidase bd (ubiquinol-8: 2 protons) | 2 H+ [cytosol] + 0.5 O2 [cytosol] + Ubiquinol-8 [cytosol] => H2O [cytosol] + 2 H+ [extracellular space] + Ubiquinone-8 [cytosol] | several | - | 1217689.3.peg.2840 and 1217689.3.peg.2841 | -
FMNH2-dependent monooxygenase | Reduced FMN + Isethionic acid + O2 => FMN + glycolaldehyde + H2O + H+ + Sulfite | cytosol | 1.14.14.5 | g.31207.CDS.2516 or g.31207.CDS.1355 or g.31207.CDS.2594 or g.31207.CDS.2435 or g.31207.CDS.1922 | -
FMNH2-dependent monooxygenase (methanesulfonate) | Reduced FMN + methanesulfonate + O2 => formaldehyde + FMN + H2O + H+ + Sulfite | cytosol | 1.14.14.34, 1.14.14.5, 1.14.14. | g.31207.CDS.2594 or g.31207.CDS.2516 or g.31207.CDS.1355 or g.31207.CDS.1922 or g.31207.CDS.2435 | -
FMNH2-dependent monooxygenase (ethanesulfonate) | ethanesulfonate + Reduced FMN + O2 => acetaldehyde + FMN + H2O + H+ + Sulfite | cytosol | - | g.31207.CDS.1355 or g.31207.CDS.2516 or g.31207.CDS.2594 or g.31207.CDS.2435 or g.31207.CDS.1922 | -
FMNH2-dependent monooxygenase (butanesulfonate) | butanesulfonate + Reduced FMN + O2 => Butanal + FMN + H2O + H+ + Sulfite | cytosol | 1.14.14.5 | g.31207.CDS.1922 or g.31207.CDS.2435 or g.31207.CDS.2594 or g.31207.CDS.1355 or g.31207.CDS.2516 | -
FMN-dependent monooxygenase (hexanesulfonate) | Reduced FMN + hexanesulfonate + O2 => FMN + H2O + H+ + hexanal + Sulfite | cytosol | - | g.31207.CDS.2435 or g.31207.CDS.1922 or g.31207.CDS.1355 or g.31207.CDS.2516 or g.31207.CDS.2594 | -
FMNH2-dependent monooxygenase (sulfoacetate) | Reduced FMN + O2 + sulfoacetate => FMN + glyoxylate + H2O + H+ + Sulfite | cytosol | - | g.31207.CDS.2435 or g.31207.CDS.1922 or g.31207.CDS.2516 or g.31207.CDS.1355 or g.31207.CDS.2594 | -
ferredoxin oxidoreductase | Reduced ferredoxin + NADP+ <=> Oxidized ferredoxin + H+ + NADPH | cytosol | - | g.31207.CDS.956 or g.31207.CDS.3441 | -
hydrogenase (ubiquinone-8: 2 protons) | Hydrogen [cytosol] + 2 H+ [cytosol] + Ubiquinone-8 [cytosol] => 2 H+ [extracellular space] + Ubiquinol-8 [cytosol] | several | - | unknown genes and g.31207.CDS.2731 and unknown gene | -
NADH dehydrogenase (ubiquinone-8 ) | H+ + NADH + Ubiquinone-8 => NAD+ + Ubiquinol-8 | cytosol | - | g.31207.CDS.3379 or g.31207.CDS.2260 | -
NADH dehydrogenase (ubiquinone-8 & 3.5 protons) | 4.5 H+ [cytosol] + NADH [cytosol] + Ubiquinone-8 [cytosol] => 3.5 H+ [extracellular space] + NAD+ [cytosol] + Ubiquinol-8 [cytosol] | several | 1.6.5.3 | g.31207.CDS.1715 and g.31207.CDS.1405 and g.31207.CDS.1549 and g.31207.CDS.1696 and g.31207.CDS.1133 and g.31207.CDS.1696 and g.31207.CDS.992 and g.31207.CDS.1468 and g.31207.CDS.1439 and g.31207.CDS.1561 and g.31207.CDS.1735 and g.31207.CDS.1859 and g.31207.CDS.1714 and g.31207.CDS.1877 | -
NADH dehydrogenase (demethylmenaquinone-8 & 0 protons) | 2-Demethylmenaquinone 8 + H+ + NADH => 2-Demethylmenaquinol 8 + NAD+ | cytosol | - | g.31207.CDS.2260 or g.31207.CDS.3379 | -
nitrite Reductase (NADH) | 5 H+ + 3 NADH + Nitrite => 2 H2O + 3 NAD+ + Ammonium | cytosol | 1.7.1.15, 1.7.1.4 | 1217689.3.peg.3009 and 1217689.3.peg.3010 | -
Nitrite reductase (NADP) | 5 H+ + 3 NADPH + Nitrite => 2 H2O + 3 NADP+ + Ammonium | cytosol | 1.7.1.4 | 1217689.3.peg.3009 and 1217689.3.peg.3010 | -
cytochrome oxidase bd (menaquinol-8: 2 protons) | 2 H+ [cytosol] + Menaquinol 8 [cytosol] + 0.5 O2 [cytosol] => H2O [cytosol] + 2 H+ [extracellular space] + Menaquinone 8 [cytosol] | several | - | 1217689.3.peg.2840 and 1217689.3.peg.2841 | -
NADH dehydrogenase (menaquinone-8 & 0 protons) | H+ + Menaquinone 8 + NADH => Menaquinol 8 + NAD+ | cytosol | - | g.31207.CDS.3379 or g.31207.CDS.2260 | -
biomass260 | 0.0030965 10-Formyltetrahydrofolate + 0.0030965 2-Demethylmenaquinone 8 + 0.0030965 5-Methyltetrahydrofolate + 0.0030965 acyl carrier protein + 0.025011 Peptidoglycan polymer (n subunits) + 0.0030965 Adenosylcobalamin + 0.42793 L-alanine + 0.0030965 S-Adenosyl-L-methionine + 0.2467 L-argininium(1+) + 0.20083 L-asparagine + 0.20083 L-aspartate(1-) + 40.1102 ATP + 0.0030965 calcium(2+) + 0.0030965 Chloride + 0.010648 cardiolipin (tetraoctadecanoyl, n-C18:0) + 0.010648 cardiolipin (14-methyl-hexadecanoyl, anteiso-C17) + 0.010648 cardiolipin (15-methyl-hexadecanoyl, iso-C17) + 0.0030965 CoA + 0.0030965 Co2+ + 0.025011 core oligosaccharide lipid A + 0.084104 CTP + 0.0030965 Cu2+ + 0.076146 L-cysteine + 0.019597 dATP + 0.012448 dCTP + 0.012448 dGTP + DNA replication + 0.019597 dTTP + 0.0030965 FAD + 0.0030965 Fe2+ + 0.0030965 Fe3+ + 0.21909 L-glutamine + 0.21909 L-glutamate(1-) + 0.50987 Glycine + 0.0030965 Reduced glutathione + 0.13541 GTP + 35.5403 H2O + 0.079264 L-histidine + 0.2418 L-isoleucine + 0.0030965 potassium + 0.37539 L-leucine + 0.28544 L-lysinium(1+) + 0.1278 L-methionine + 0.0030965 magnesium + 0.0030965 Mn2+ + 0.0030965 Menaquinone 8 + 0.0030965 NAD+ + 0.0030965 NADP+ + 0.010648 phosphatidylethanolamine (dioctadecanoyl, n-C18:0) + 0.010648 Phosphatidylethanolamine (14-methyl-hexadecanoyl, anteiso-C17) + 0.010648 Phosphatidylethanolamine (15-methyl-hexadecanoyl, iso-C17) + 0.010648 Phosphatidylglycerol (dioctadecanoyl, n-C18:0) + 0.010648 Phosphatidylglycerol (14-methyl-hexadecanoyl, anteiso-C17) + 0.010648 Phosphatidylglycerol (15-methyl-hexadecanoyl, iso-C17) + 0.15452 L-phenylalanine + 0.0030965 Protoheme + 0.18435 L-proline + Protein biosynthesis + 0.0030965 Putrescine + 0.0030965 Pyridoxal 5-phosphate + 0.0030965 Ubiquinone-8 + 0.0030965 Riboflavin + RNA transcription + 0.17946 L-serine + 0.0030965 Siroheme + 0.0030965 sulfate + 0.0030965 Spermidine + 0.0030965 5,6,7,8-Tetrahydrofolate + 0.0030965 Thiamine diphosphate + 0.21107 L-threonine + 0.047202 L-tryptophan + 0.12068 L-tyrosine + 0.025011 Undecaprenyl diphosphate + 0.090832 UTP + 0.35223 L-valine + 0.0030965 Zinc => 0.025011 Peptidoglycan polymer (n-1 subunits) + 40 ADP + 0.0030965 apoprotein + Produced biomass + 0.0030965 Cobinamide + 0.0030965 5,6-Dimethylbenzimidazole + 40 H+ + 39.9969 phosphate + 0.48461 Diphosphate | cytosol | - | - | -